Pathway: Metabolic pathways - Pseudosulfitobacter pseudonitzschiae (part 1 of 9)
KEGG pathway spse01100
Organism: Pseudosulfitobacter pseudonitzschiae (Prokaryotes > Bacteria > Alphaproteobacteria > Pseudosulfitobacter)
Derived from the reference map by orthology, which does not show that the pathway is active here.
Class: Pathway map

Fatty acid biosynthesis, elongation (module M00083, complete in this genome)
Step 1: Acetyl-[acyl-carrier protein] + Malonyl-[acyl-carrier protein] <=> Acetoacetyl-[acp]. Acetyl-[acyl-carrier protein] + Malonyl-[acyl-carrier protein] <=> Acetoacetyl-[acp] + CO2 + Acyl-carrier protein (R04355, EC 2.3.1.179, 2.3.1.41). Catalysed by 3-oxoacyl-[acyl-carrier-protein] synthase I: fabB (SULPSESMR1_02307); 3-oxoacyl-[acyl-carrier-protein] synthase II: fabF (SULPSESMR1_01087).
Step 2: Acetoacetyl-[acp] <=> (3R)-3-Hydroxybutanoyl-[acyl-carrier protein]. (3R)-3-Hydroxybutanoyl-[acyl-carrier protein] + NADP+ <=> Acetoacetyl-[acp] + NADPH + H+ (R04533, EC 1.1.1.100). Catalysed by 3-oxoacyl-[acyl-carrier protein] reductase: fabG (SULPSESMR1_01048), fabG (SULPSESMR1_01084), fabG (SULPSESMR1_01839), tsaC1 (SULPSESMR1_03144), fabG (SULPSESMR1_04178), fabG2 (SULPSESMR1_04273), fabG (SULPSESMR1_04401).
Step 3: (3R)-3-Hydroxybutanoyl-[acyl-carrier protein] <=> But-2-enoyl-[acyl-carrier protein]. (3R)-3-Hydroxybutanoyl-[acyl-carrier protein] <=> But-2-enoyl-[acyl-carrier protein] + H2O (R04428, EC 4.2.1.59). Catalysed by 3-hydroxyacyl-[acyl-carrier protein] dehydratase / trans-2-decenoyl-[acyl-carrier protein] isomerase: fabA (SULPSESMR1_02306); 3-hydroxyacyl-[acyl-carrier-protein] dehydratase: fabZ (SULPSESMR1_01703).
Step 4: But-2-enoyl-[acyl-carrier protein] <=> Butyryl-[acp]. Butyryl-[acp] + NAD+ <=> But-2-enoyl-[acyl-carrier protein] + NADH + H+ (R04429, EC 1.3.1.9). Catalysed by enoyl-[acyl-carrier protein] reductase I: fabI (SULPSESMR1_01770), fabI (SULPSESMR1_02308). Alternatively: Butyryl-[acp] + NADP+ <=> But-2-enoyl-[acyl-carrier protein] + NADPH + H+ (R04430, EC 1.3.1.10). Catalysed by enoyl-[acyl-carrier protein] reductase I: fabI.
Step 5: Butyryl-[acp] + Malonyl-[acyl-carrier protein] <=> 3-Oxohexanoyl-[acp]. Butyryl-[acp] + Malonyl-[acyl-carrier protein] <=> 3-Oxohexanoyl-[acp] + CO2 + Acyl-carrier protein (R04952, EC 2.3.1.179, 2.3.1.41). Catalysed by 3-oxoacyl-[acyl-carrier-protein] synthase I: fabB; 3-oxoacyl-[acyl-carrier-protein] synthase II: fabF.
Step 6: 3-Oxohexanoyl-[acp] <=> (3R)-3-Hydroxyhexanoyl-[acyl-carrier protein]. (3R)-3-Hydroxyhexanoyl-[acyl-carrier protein] + NADP+ <=> 3-Oxohexanoyl-[acp] + NADPH + H+ (R04953, EC 1.1.1.100). Catalysed by 3-oxoacyl-[acyl-carrier protein] reductase: fabG, tsaC1, fabG2.
Step 7: (3R)-3-Hydroxyhexanoyl-[acyl-carrier protein] <=> trans-Hex-2-enoyl-[acp]. (3R)-3-Hydroxyhexanoyl-[acyl-carrier protein] <=> trans-Hex-2-enoyl-[acp] + H2O (R04954, EC 4.2.1.59). Catalysed by 3-hydroxyacyl-[acyl-carrier protein] dehydratase / trans-2-decenoyl-[acyl-carrier protein] isomerase: fabA; 3-hydroxyacyl-[acyl-carrier-protein] dehydratase: fabZ.
Step 8: trans-Hex-2-enoyl-[acp] <=> Hexanoyl-[acp]. Hexanoyl-[acp] + NAD+ <=> trans-Hex-2-enoyl-[acp] + NADH + H+ (R04955, EC 1.3.1.9). Catalysed by enoyl-[acyl-carrier protein] reductase I: fabI. Alternatively: Hexanoyl-[acp] + NADP+ <=> trans-Hex-2-enoyl-[acp] + NADPH + H+ (R04956, EC 1.3.1.10). Catalysed by enoyl-[acyl-carrier protein] reductase I: fabI.
Step 9: Hexanoyl-[acp] + Malonyl-[acyl-carrier protein] <=> 3-Oxooctanoyl-[acp]. Hexanoyl-[acp] + Malonyl-[acyl-carrier protein] <=> 3-Oxooctanoyl-[acp] + CO2 + Acyl-carrier protein (R04957, EC 2.3.1.179, 2.3.1.41). Catalysed by 3-oxoacyl-[acyl-carrier-protein] synthase I: fabB; 3-oxoacyl-[acyl-carrier-protein] synthase II: fabF.
Step 10: 3-Oxooctanoyl-[acp] <=> (3R)-3-Hydroxyoctanoyl-[acyl-carrier protein]. (3R)-3-Hydroxyoctanoyl-[acyl-carrier protein] + NADP+ <=> 3-Oxooctanoyl-[acp] + NADPH + H+ (R04536, EC 1.1.1.100). Catalysed by 3-oxoacyl-[acyl-carrier protein] reductase: fabG, tsaC1, fabG2.
Step 11: (3R)-3-Hydroxyoctanoyl-[acyl-carrier protein] <=> trans-Oct-2-enoyl-[acp]. (3R)-3-Hydroxyoctanoyl-[acyl-carrier protein] <=> trans-Oct-2-enoyl-[acp] + H2O (R04537, EC 4.2.1.59). Catalysed by 3-hydroxyacyl-[acyl-carrier protein] dehydratase / trans-2-decenoyl-[acyl-carrier protein] isomerase: fabA; 3-hydroxyacyl-[acyl-carrier-protein] dehydratase: fabZ.
Step 12: trans-Oct-2-enoyl-[acp] <=> Octanoyl-[acp]. Octanoyl-[acp] + NAD+ <=> trans-Oct-2-enoyl-[acp] + NADH + H+ (R04958, EC 1.3.1.9). Catalysed by enoyl-[acyl-carrier protein] reductase I: fabI. Alternatively: Octanoyl-[acp] + NADP+ <=> trans-Oct-2-enoyl-[acp] + NADPH + H+ (R04959, EC 1.3.1.10). Catalysed by enoyl-[acyl-carrier protein] reductase I: fabI.
Step 13: Octanoyl-[acp] + Malonyl-[acyl-carrier protein] <=> 3-Oxodecanoyl-[acp]. Octanoyl-[acp] + Malonyl-[acyl-carrier protein] <=> 3-Oxodecanoyl-[acp] + CO2 + Acyl-carrier protein (R04960, EC 2.3.1.179, 2.3.1.41). Catalysed by 3-oxoacyl-[acyl-carrier-protein] synthase I: fabB; 3-oxoacyl-[acyl-carrier-protein] synthase II: fabF.
Step 14: 3-Oxodecanoyl-[acp] <=> (3R)-3-Hydroxydecanoyl-[acyl-carrier protein]. (3R)-3-Hydroxydecanoyl-[acyl-carrier protein] + NADP+ <=> 3-Oxodecanoyl-[acp] + NADPH (R04534, EC 1.1.1.100). Catalysed by 3-oxoacyl-[acyl-carrier protein] reductase: fabG, tsaC1, fabG2.
Step 15: (3R)-3-Hydroxydecanoyl-[acyl-carrier protein] <=> trans-Dec-2-enoyl-[acp]. (3R)-3-Hydroxydecanoyl-[acyl-carrier protein] <=> trans-Dec-2-enoyl-[acp] + H2O (R04535, EC 4.2.1.59). Catalysed by 3-hydroxyacyl-[acyl-carrier protein] dehydratase / trans-2-decenoyl-[acyl-carrier protein] isomerase: fabA; 3-hydroxyacyl-[acyl-carrier-protein] dehydratase: fabZ.
Step 16: trans-Dec-2-enoyl-[acp] <=> Decanoyl-[acp]. Decanoyl-[acp] + NAD+ <=> trans-Dec-2-enoyl-[acp] + NADH + H+ (R04961, EC 1.3.1.9). Catalysed by enoyl-[acyl-carrier protein] reductase I: fabI. Alternatively: Decanoyl-[acp] + NADP+ <=> trans-Dec-2-enoyl-[acp] + NADPH + H+ (R04962, EC 1.3.1.10). Catalysed by enoyl-[acyl-carrier protein] reductase I: fabI.
Step 17: Decanoyl-[acp] + Malonyl-[acyl-carrier protein] <=> 3-Oxododecanoyl-[acp]. Decanoyl-[acp] + Malonyl-[acyl-carrier protein] <=> 3-Oxododecanoyl-[acp] + CO2 + Acyl-carrier protein (R04963, EC 2.3.1.179, 2.3.1.41). Catalysed by 3-oxoacyl-[acyl-carrier-protein] synthase I: fabB; 3-oxoacyl-[acyl-carrier-protein] synthase II: fabF.
Step 18: 3-Oxododecanoyl-[acp] <=> (3R)-3-Hydroxydodecanoyl-[acyl-carrier protein]. (3R)-3-Hydroxydodecanoyl-[acyl-carrier protein] + NADP+ <=> 3-Oxododecanoyl-[acp] + NADPH + H+ (R04964, EC 1.1.1.100). Catalysed by 3-oxoacyl-[acyl-carrier protein] reductase: fabG, tsaC1, fabG2.
Step 19: (3R)-3-Hydroxydodecanoyl-[acyl-carrier protein] <=> trans-Dodec-2-enoyl-[acp]. (3R)-3-Hydroxydodecanoyl-[acyl-carrier protein] <=> trans-Dodec-2-enoyl-[acp] + H2O (R04965, EC 4.2.1.59). Catalysed by 3-hydroxyacyl-[acyl-carrier protein] dehydratase / trans-2-decenoyl-[acyl-carrier protein] isomerase: fabA; 3-hydroxyacyl-[acyl-carrier-protein] dehydratase: fabZ.
Step 20: trans-Dodec-2-enoyl-[acp] <=> Dodecanoyl-[acyl-carrier protein]. Dodecanoyl-[acyl-carrier protein] + NAD+ <=> trans-Dodec-2-enoyl-[acp] + NADH + H+ (R04724, EC 1.3.1.9). Catalysed by enoyl-[acyl-carrier protein] reductase I: fabI. Alternatively: Dodecanoyl-[acyl-carrier protein] + NADP+ <=> trans-Dodec-2-enoyl-[acp] + NADPH + H+ (R04725, EC 1.3.1.10). Catalysed by enoyl-[acyl-carrier protein] reductase I: fabI.
Step 21: Dodecanoyl-[acyl-carrier protein] + Malonyl-[acyl-carrier protein] <=> 3-Oxotetradecanoyl-[acp]. Dodecanoyl-[acyl-carrier protein] + Malonyl-[acyl-carrier protein] <=> 3-Oxotetradecanoyl-[acp] + CO2 + Acyl-carrier protein (R04726, EC 2.3.1.179, 2.3.1.41). Catalysed by 3-oxoacyl-[acyl-carrier-protein] synthase I: fabB; 3-oxoacyl-[acyl-carrier-protein] synthase II: fabF.
Step 22: 3-Oxotetradecanoyl-[acp] <=> (3R)-3-Hydroxytetradecanoyl-[acyl-carrier protein]. (3R)-3-Hydroxytetradecanoyl-[acyl-carrier protein] + NADP+ <=> 3-Oxotetradecanoyl-[acp] + NADPH + H+ (R04566, EC 1.1.1.100). Catalysed by 3-oxoacyl-[acyl-carrier protein] reductase: fabG, tsaC1, fabG2.
Step 23: (3R)-3-Hydroxytetradecanoyl-[acyl-carrier protein] <=> trans-Tetradec-2-enoyl-[acp]. (3R)-3-Hydroxytetradecanoyl-[acyl-carrier protein] <=> trans-Tetradec-2-enoyl-[acp] + H2O (R04568, EC 4.2.1.59). Catalysed by 3-hydroxyacyl-[acyl-carrier protein] dehydratase / trans-2-decenoyl-[acyl-carrier protein] isomerase: fabA; 3-hydroxyacyl-[acyl-carrier-protein] dehydratase: fabZ.
Step 24: trans-Tetradec-2-enoyl-[acp] <=> Tetradecanoyl-[acp]. Tetradecanoyl-[acp] + NAD+ <=> trans-Tetradec-2-enoyl-[acp] + NADH + H+ (R04966, EC 1.3.1.9). Catalysed by enoyl-[acyl-carrier protein] reductase I: fabI. Alternatively: Tetradecanoyl-[acp] + NADP+ <=> trans-Tetradec-2-enoyl-[acp] + NADPH + H+ (R04967, EC 1.3.1.10). Catalysed by enoyl-[acyl-carrier protein] reductase I: fabI.
Step 25: Tetradecanoyl-[acp] + Malonyl-[acyl-carrier protein] <=> 3-Oxohexadecanoyl-[acp]. Tetradecanoyl-[acp] + Malonyl-[acyl-carrier protein] <=> 3-Oxohexadecanoyl-[acp] + CO2 + Acyl-carrier protein (R04968, EC 2.3.1.179, 2.3.1.41). Catalysed by 3-oxoacyl-[acyl-carrier-protein] synthase I: fabB; 3-oxoacyl-[acyl-carrier-protein] synthase II: fabF.
Step 26: 3-Oxohexadecanoyl-[acp] <=> (3R)-3-Hydroxypalmitoyl-[acyl-carrier protein]. (3R)-3-Hydroxypalmitoyl-[acyl-carrier protein] + NADP+ <=> 3-Oxohexadecanoyl-[acp] + NADPH + H+ (R04543, EC 1.1.1.100). Catalysed by 3-oxoacyl-[acyl-carrier protein] reductase: fabG, tsaC1, fabG2.
Step 27: (3R)-3-Hydroxypalmitoyl-[acyl-carrier protein] <=> trans-Hexadec-2-enoyl-[acp]. (3R)-3-Hydroxypalmitoyl-[acyl-carrier protein] <=> trans-Hexadec-2-enoyl-[acp] + H2O (R04544, EC 4.2.1.59). Catalysed by 3-hydroxyacyl-[acyl-carrier protein] dehydratase / trans-2-decenoyl-[acyl-carrier protein] isomerase: fabA; 3-hydroxyacyl-[acyl-carrier-protein] dehydratase: fabZ.
Step 28: trans-Hexadec-2-enoyl-[acp] <=> Hexadecanoyl-[acp]. Hexadecanoyl-[acp] + NAD+ <=> trans-Hexadec-2-enoyl-[acp] + NADH + H+ (R04969, EC 1.3.1.9). Catalysed by enoyl-[acyl-carrier protein] reductase I: fabI. Alternatively: Hexadecanoyl-[acp] + NADP+ <=> trans-Hexadec-2-enoyl-[acp] + NADPH + H+ (R04970, EC 1.3.1.10). Catalysed by enoyl-[acyl-carrier protein] reductase I: fabI.

beta-Oxidation (module M00087, complete in this genome)
Step 1: Palmitoyl-CoA <=> trans-Hexadec-2-enoyl-CoA. Palmitoyl-CoA + FAD <=> trans-Hexadec-2-enoyl-CoA + FADH2 (R01279, EC 1.3.8.7, 1.3.8.8, 1.3.99.-). Catalysed by acyl-CoA dehydrogenase: bbsG (SULPSESMR1_01529), mmgC (SULPSESMR1_03037), bbsG (SULPSESMR1_03362), mmgC (SULPSESMR1_04093), fadE (SULPSESMR1_04133), mmgC (SULPSESMR1_04145), fadE (SULPSESMR1_04176), carC (SULPSESMR1_04681); long-chain-acyl-CoA dehydrogenase: mmgC (SULPSESMR1_04683); acyl-CoA dehydrogenase: fadE (SULPSESMR1_00005).
Step 2: trans-Hexadec-2-enoyl-CoA <=> (S)-3-Hydroxyhexadecanoyl-CoA. (S)-3-Hydroxyhexadecanoyl-CoA <=> trans-Hexadec-2-enoyl-CoA + H2O (R04738, EC 4.2.1.17). Catalysed by 3-hydroxyacyl-CoA dehydrogenase / enoyl-CoA hydratase / 3-hydroxybutyryl-CoA epimerase: fadJ (SULPSESMR1_00007), fadJ (SULPSESMR1_02344).
Step 3: (S)-3-Hydroxyhexadecanoyl-CoA <=> 3-Oxopalmitoyl-CoA. (S)-3-Hydroxyhexadecanoyl-CoA + NAD+ <=> 3-Oxopalmitoyl-CoA + NADH + H+ (R04737, EC 1.1.1.35). Catalysed by 3-hydroxyacyl-CoA dehydrogenase / enoyl-CoA hydratase / 3-hydroxybutyryl-CoA epimerase: fadJ; 3-hydroxyacyl-CoA dehydrogenase: fadB (SULPSESMR1_00252).
Step 4: 3-Oxopalmitoyl-CoA <=> Tetradecanoyl-CoA + Acetyl-CoA. Tetradecanoyl-CoA + Acetyl-CoA <=> CoA + 3-Oxopalmitoyl-CoA (R03991, EC 2.3.1.16). Catalysed by acetyl-CoA acyltransferase: fadA (SULPSESMR1_01512), fadA (SULPSESMR1_04679).
Step 5: Tetradecanoyl-CoA <=> trans-Tetradec-2-enoyl-CoA. Tetradecanoyl-CoA + FAD <=> trans-Tetradec-2-enoyl-CoA + FADH2 (R03990, EC 1.3.8.7, 1.3.8.8, 1.3.99.-). Catalysed by acyl-CoA dehydrogenase: bbsG, mmgC, fadE, carC; long-chain-acyl-CoA dehydrogenase: mmgC; acyl-CoA dehydrogenase: fadE.
Step 6: trans-Tetradec-2-enoyl-CoA <=> (S)-3-Hydroxytetradecanoyl-CoA. (S)-3-Hydroxytetradecanoyl-CoA <=> trans-Tetradec-2-enoyl-CoA + H2O (R04740, EC 4.2.1.17). Catalysed by 3-hydroxyacyl-CoA dehydrogenase / enoyl-CoA hydratase / 3-hydroxybutyryl-CoA epimerase: fadJ.
Step 7: (S)-3-Hydroxytetradecanoyl-CoA <=> 3-Oxotetradecanoyl-CoA. (S)-3-Hydroxytetradecanoyl-CoA + NAD+ <=> 3-Oxotetradecanoyl-CoA + NADH (R04739, EC 1.1.1.35). Catalysed by 3-hydroxyacyl-CoA dehydrogenase / enoyl-CoA hydratase / 3-hydroxybutyryl-CoA epimerase: fadJ; 3-hydroxyacyl-CoA dehydrogenase: fadB.
Step 8: 3-Oxotetradecanoyl-CoA <=> Lauroyl-CoA + Acetyl-CoA. Lauroyl-CoA + Acetyl-CoA <=> CoA + 3-Oxotetradecanoyl-CoA (R03858, EC 2.3.1.16). Catalysed by acetyl-CoA acyltransferase: fadA.
Step 9: Lauroyl-CoA <=> 2-trans-Dodecenoyl-CoA. Lauroyl-CoA + FAD <=> 2-trans-Dodecenoyl-CoA + FADH2 (R03857, EC 1.3.8.7, 1.3.8.8, 1.3.99.-). Catalysed by acyl-CoA dehydrogenase: bbsG, mmgC, fadE, carC; long-chain-acyl-CoA dehydrogenase: mmgC; acyl-CoA dehydrogenase: fadE.
Step 10: 2-trans-Dodecenoyl-CoA <=> (S)-3-Hydroxydodecanoyl-CoA. (S)-3-Hydroxydodecanoyl-CoA <=> 2-trans-Dodecenoyl-CoA + H2O (R04170, EC 4.2.1.17). Catalysed by 3-hydroxyacyl-CoA dehydrogenase / enoyl-CoA hydratase / 3-hydroxybutyryl-CoA epimerase: fadJ.
Step 11: (S)-3-Hydroxydodecanoyl-CoA <=> 3-Oxododecanoyl-CoA. (S)-3-Hydroxydodecanoyl-CoA + NAD+ <=> 3-Oxododecanoyl-CoA + NADH + H+ (R04741, EC 1.1.1.35). Catalysed by 3-hydroxyacyl-CoA dehydrogenase / enoyl-CoA hydratase / 3-hydroxybutyryl-CoA epimerase: fadJ; 3-hydroxyacyl-CoA dehydrogenase: fadB.
Step 12: 3-Oxododecanoyl-CoA <=> Decanoyl-CoA + Acetyl-CoA. Decanoyl-CoA + Acetyl-CoA <=> CoA + 3-Oxododecanoyl-CoA (R04742, EC 2.3.1.16). Catalysed by acetyl-CoA acyltransferase: fadA.
Step 13: Decanoyl-CoA <=> trans-Dec-2-enoyl-CoA. Decanoyl-CoA + FAD <=> trans-Dec-2-enoyl-CoA + FADH2 (R04754, EC 1.3.8.7, 1.3.8.8, 1.3.99.-). Catalysed by acyl-CoA dehydrogenase: bbsG, mmgC, fadE, carC; long-chain-acyl-CoA dehydrogenase: mmgC; acyl-CoA dehydrogenase: fadE.
Step 14: trans-Dec-2-enoyl-CoA <=> (S)-Hydroxydecanoyl-CoA. (S)-Hydroxydecanoyl-CoA <=> trans-Dec-2-enoyl-CoA + H2O (R04744, EC 4.2.1.17). Catalysed by 3-hydroxyacyl-CoA dehydrogenase / enoyl-CoA hydratase / 3-hydroxybutyryl-CoA epimerase: fadJ.
Step 15: (S)-Hydroxydecanoyl-CoA <=> 3-Oxodecanoyl-CoA. (S)-Hydroxydecanoyl-CoA + NAD+ <=> 3-Oxodecanoyl-CoA + NADH + H+ (R04743, EC 1.1.1.35). Catalysed by 3-hydroxyacyl-CoA dehydrogenase: fadB.
Step 16: 3-Oxodecanoyl-CoA <=> Octanoyl-CoA + Acetyl-CoA. Octanoyl-CoA + Acetyl-CoA <=> CoA + 3-Oxodecanoyl-CoA (R03778, EC 2.3.1.16). Catalysed by acetyl-CoA acyltransferase: fadA.
Step 17: Octanoyl-CoA <=> trans-Oct-2-enoyl-CoA. Octanoyl-CoA + FAD <=> trans-Oct-2-enoyl-CoA + FADH2 (R03777, EC 1.3.8.7, 1.3.8.8, 1.3.99.-). Catalysed by acyl-CoA dehydrogenase: bbsG, mmgC, fadE, carC; long-chain-acyl-CoA dehydrogenase: mmgC; acyl-CoA dehydrogenase: fadE.
Step 18: trans-Oct-2-enoyl-CoA <=> (S)-3-Hydroxyoctanoyl-CoA. (S)-3-Hydroxyoctanoyl-CoA <=> trans-Oct-2-enoyl-CoA + H2O (R04746, EC 4.2.1.17). Catalysed by 3-hydroxyacyl-CoA dehydrogenase / enoyl-CoA hydratase / 3-hydroxybutyryl-CoA epimerase: fadJ.
Step 19: (S)-3-Hydroxyoctanoyl-CoA <=> 3-Oxooctanoyl-CoA. (S)-3-Hydroxyoctanoyl-CoA + NAD+ <=> 3-Oxooctanoyl-CoA + NADH + H+ (R04745, EC 1.1.1.35). Catalysed by 3-hydroxyacyl-CoA dehydrogenase / enoyl-CoA hydratase / 3-hydroxybutyryl-CoA epimerase: fadJ; 3-hydroxyacyl-CoA dehydrogenase: fadB.
Step 20: 3-Oxooctanoyl-CoA <=> Hexanoyl-CoA + Acetyl-CoA. Hexanoyl-CoA + Acetyl-CoA <=> CoA + 3-Oxooctanoyl-CoA (R04747, EC 2.3.1.16). Catalysed by acetyl-CoA acyltransferase: fadA.
Step 21: Hexanoyl-CoA <=> trans-Hex-2-enoyl-CoA. Hexanoyl-CoA + FAD <=> trans-Hex-2-enoyl-CoA + FADH2 (R04751, EC 1.3.8.7, 1.3.8.8, 1.3.99.-). Catalysed by acyl-CoA dehydrogenase: bbsG, mmgC, fadE, carC; long-chain-acyl-CoA dehydrogenase: mmgC; acyl-CoA dehydrogenase: fadE.
Step 22: trans-Hex-2-enoyl-CoA <=> (S)-Hydroxyhexanoyl-CoA. (S)-Hydroxyhexanoyl-CoA <=> trans-Hex-2-enoyl-CoA + H2O (R04749, EC 4.2.1.17). Catalysed by 3-hydroxyacyl-CoA dehydrogenase / enoyl-CoA hydratase / 3-hydroxybutyryl-CoA epimerase: fadJ.
Step 23: (S)-Hydroxyhexanoyl-CoA <=> 3-Oxohexanoyl-CoA. (S)-Hydroxyhexanoyl-CoA + NAD+ <=> 3-Oxohexanoyl-CoA + NADH + H+ (R04748, EC 1.1.1.35). Catalysed by 3-hydroxyacyl-CoA dehydrogenase / enoyl-CoA hydratase / 3-hydroxybutyryl-CoA epimerase: fadJ; 3-hydroxyacyl-CoA dehydrogenase: fadB.
Step 24: 3-Oxohexanoyl-CoA <=> Butanoyl-CoA + Acetyl-CoA. Acetyl-CoA + Butanoyl-CoA <=> CoA + 3-Oxohexanoyl-CoA (R01177, EC 2.3.1.16, 2.3.1.9). Catalysed by acetyl-CoA C-acetyltransferase: paaJ (SULPSESMR1_00006), fadA, fadA (SULPSESMR1_02342), phbA (SULPSESMR1_02437), thlA (SULPSESMR1_02947), bktB (SULPSESMR1_03239), bktB (SULPSESMR1_04188).
Step 25: Butanoyl-CoA <=> Crotonoyl-CoA. Butanoyl-CoA + FAD <=> FADH2 + Crotonoyl-CoA (R01175, EC 1.3.8.7, 1.3.99.-). Catalysed by acyl-CoA dehydrogenase: bbsG, mmgC, fadE, carC; acyl-CoA dehydrogenase: fadE.
Step 26: Crotonoyl-CoA <=> (S)-3-Hydroxybutanoyl-CoA. (S)-3-Hydroxybutanoyl-CoA <=> Crotonoyl-CoA + H2O (R03026, EC 4.2.1.150, 4.2.1.17). Catalysed by short-chain-enoyl-CoA hydratase: echA8 (SULPSESMR1_03235); 3-hydroxyacyl-CoA dehydrogenase / enoyl-CoA hydratase / 3-hydroxybutyryl-CoA epimerase: fadJ.
Step 27: (S)-3-Hydroxybutanoyl-CoA <=> Acetoacetyl-CoA. (S)-3-Hydroxybutanoyl-CoA + NAD+ <=> Acetoacetyl-CoA + NADH + H+ (R01975, EC 1.1.1.35). Catalysed by 3-hydroxyacyl-CoA dehydrogenase / enoyl-CoA hydratase / 3-hydroxybutyryl-CoA epimerase: fadJ; 3-hydroxyacyl-CoA dehydrogenase: fadB.
Step 28: Acetoacetyl-CoA <=> Acetyl-CoA. 2 Acetyl-CoA <=> CoA + Acetoacetyl-CoA (R00238, EC 2.3.1.16, 2.3.1.9). Catalysed by acetyl-CoA C-acetyltransferase: paaJ, fadA, phbA, thlA, bktB.

Ethylmalonyl pathway (module M00373, complete in this genome)
Step 1: Acetyl-CoA <=> Acetoacetyl-CoA. Reaction R00238 (paaJ, fadA, phbA, thlA, bktB), as in step 28 of module M00087.
Step 2: Acetoacetyl-CoA <=> (R)-3-Hydroxybutanoyl-CoA. (R)-3-Hydroxybutanoyl-CoA + NADP+ <=> Acetoacetyl-CoA + NADPH + H+ (R01977, EC 1.1.1.36). Catalysed by acetoacetyl-CoA reductase: phbB (SULPSESMR1_02439).
Step 3: (R)-3-Hydroxybutanoyl-CoA <=> Crotonoyl-CoA. (R)-3-Hydroxybutanoyl-CoA <=> Crotonoyl-CoA + H2O (R03027, EC 4.2.1.55). Catalysed by 3-hydroxybutyryl-CoA dehydratase: phaJ (SULPSESMR1_02408).
Step 4: Crotonoyl-CoA <=> (2S)-Ethylmalonyl-CoA. (2S)-Ethylmalonyl-CoA + NADP+ <=> Crotonoyl-CoA + CO2 + NADPH + H+ (R09291, EC 1.3.1.85). Catalysed by crotonyl-CoA carboxylase/reductase: ccrA2 (SULPSESMR1_00409).
Step 5: (2S)-Ethylmalonyl-CoA <=> (2R)-Ethylmalonyl-CoA (R09979, EC 5.1.99.1). Catalysed by methylmalonyl-CoA/ethylmalonyl-CoA epimerase: SULPSESMR1_00038.
Step 6: (2R)-Ethylmalonyl-CoA <=> (2S)-Methylsuccinyl-CoA (R09292, EC 5.4.99.63). Catalysed by ethylmalonyl-CoA mutase: scpA (SULPSESMR1_00407).
Step 7: (2S)-Methylsuccinyl-CoA <=> 2-Methylfumaryl-CoA. (2S)-Methylsuccinyl-CoA + Electron-transferring flavoprotein <=> 2-Methylfumaryl-CoA + Reduced electron-transferring flavoprotein (R09293, EC 1.3.8.12). Catalysed by (2S)-methylsuccinyl-CoA dehydrogenase: mcd (SULPSESMR1_02661).
Step 8: 2-Methylfumaryl-CoA <=> L-erythro-3-Methylmalyl-CoA. L-erythro-3-Methylmalyl-CoA <=> 2-Methylfumaryl-CoA + H2O (R05076, EC 4.2.1.148). Catalysed by 2-methylfumaryl-CoA hydratase: mch (SULPSESMR1_00397).
Step 9: L-erythro-3-Methylmalyl-CoA <=> Propanoyl-CoA + Glyoxylate. Propanoyl-CoA + Glyoxylate <=> L-erythro-3-Methylmalyl-CoA (R00934, EC 4.1.3.24). Catalysed by malyl-CoA/(S)-citramalyl-CoA lyase: mcl1 (SULPSESMR1_03496).
Step 10: Glyoxylate <=> L-Malyl-CoA. L-Malyl-CoA <=> Acetyl-CoA + Glyoxylate (R00473, EC 4.1.3.24). Catalysed by malyl-CoA/(S)-citramalyl-CoA lyase: mcl1.
Step 11: L-Malyl-CoA <=> (S)-Malate. L-Malyl-CoA + H2O <=> (S)-Malate + CoA (R10612, EC 3.1.2.30). Catalysed by (3S)-malyl-CoA thioesterase: mcl2 (SULPSESMR1_00394).
Step 12: From the product of step 9: Propanoyl-CoA <=> (S)-Methylmalonyl-CoA. ATP + Propanoyl-CoA + HCO3- <=> ADP + Orthophosphate + (S)-Methylmalonyl-CoA (R01859, EC 6.4.1.3). Catalysed by propionyl-CoA carboxylase alpha subunit: accA1 (SULPSESMR1_00659); propionyl-CoA carboxylase beta subunit: pccB (SULPSESMR1_00653).
Step 13: (S)-Methylmalonyl-CoA <=> (R)-Methylmalonyl-CoA. (R)-Methylmalonyl-CoA <=> (S)-Methylmalonyl-CoA (R02765, EC 5.1.99.1). Catalysed by methylmalonyl-CoA/ethylmalonyl-CoA epimerase: SULPSESMR1_00038.
Step 14: (R)-Methylmalonyl-CoA <=> Succinyl-CoA (R00833, EC 5.4.99.2). Catalysed by methylmalonyl-CoA mutase: scpA (SULPSESMR1_00662).

Tetrahydrofolate biosynthesis, GTP => THF (module M00126, complete in this genome)
Step 1: GTP <=> Formamidopyrimidine nucleoside triphosphate. GTP + H2O <=> Formamidopyrimidine nucleoside triphosphate (R00428, EC 3.5.4.16). Catalysed by GTP cyclohydrolase IB: folE2 (SULPSESMR1_00848).
Step 2: Formamidopyrimidine nucleoside triphosphate <=> 2,5-Diaminopyrimidine nucleoside triphosphate. Formamidopyrimidine nucleoside triphosphate + H2O <=> 2,5-Diaminopyrimidine nucleoside triphosphate + Formate (R05046, EC 3.5.4.16). Catalysed by GTP cyclohydrolase IB: folE2.
Step 3: 2,5-Diaminopyrimidine nucleoside triphosphate <=> 2,5-Diamino-6-(5'-triphosphoryl-3',4'-trihydroxy-2'-oxopentyl)-amino-4-oxopyrimidine (R05048, EC 3.5.4.16). Catalysed by GTP cyclohydrolase IB: folE2.
Step 4: 2,5-Diamino-6-(5'-triphosphoryl-3',4'-trihydroxy-2'-oxopentyl)-amino-4-oxopyrimidine <=> 7,8-Dihydroneopterin 3'-triphosphate. 7,8-Dihydroneopterin 3'-triphosphate + H2O <=> 2,5-Diamino-6-(5'-triphosphoryl-3',4'-trihydroxy-2'-oxopentyl)-amino-4-oxopyrimidine (R04639, EC 3.5.4.16). Catalysed by GTP cyclohydrolase IB: folE2.
Step 5: 7,8-Dihydroneopterin 3'-triphosphate <=> Dihydroneopterin phosphate. Reaction R04638. No gene is listed for this step.
Step 6: Dihydroneopterin phosphate <=> 7,8-Dihydroneopterin. Reaction R04621. No gene is listed for this step.
  Alternative to steps 5-6: 7,8-Dihydroneopterin 3'-triphosphate <=> 7,8-Dihydroneopterin. 7,8-Dihydroneopterin 3'-triphosphate + 3 H2O <=> 7,8-Dihydroneopterin + 3 Orthophosphate (R04620, EC 3.1.3.1). Catalysed by alkaline phosphatase: phoA (SULPSESMR1_00720); alkaline phosphatase D: phoD (SULPSESMR1_03160).
Step 7: 7,8-Dihydroneopterin <=> 6-(Hydroxymethyl)-7,8-dihydropterin. 7,8-Dihydroneopterin <=> Glycolaldehyde + 6-(Hydroxymethyl)-7,8-dihydropterin (R03504, EC 4.1.2.25). Catalysed by 7,8-dihydroneopterin aldolase/epimerase/oxygenase: SULPSESMR1_00859.
Step 8: 6-(Hydroxymethyl)-7,8-dihydropterin <=> 6-Hydroxymethyl-7,8-dihydropterin diphosphate. ATP + 6-(Hydroxymethyl)-7,8-dihydropterin <=> AMP + 6-Hydroxymethyl-7,8-dihydropterin diphosphate (R03503, EC 2.7.6.3). Catalysed by 2-amino-4-hydroxy-6-hydroxymethyldihydropteridine diphosphokinase: folK (SULPSESMR1_02675).
Step 9: From the product of step 7: 6-(Hydroxymethyl)-7,8-dihydropterin <=> Dihydropteroate. 6-(Hydroxymethyl)-7,8-dihydropterin + 4-Aminobenzoate <=> Dihydropteroate + H2O (R03066, EC 2.5.1.15). Catalysed by dihydropteroate synthase: folP (SULPSESMR1_00860).
Step 10: From the product of step 8: 6-Hydroxymethyl-7,8-dihydropterin diphosphate <=> Dihydropteroate. 6-Hydroxymethyl-7,8-dihydropterin diphosphate + 4-Aminobenzoate <=> Diphosphate + Dihydropteroate (R03067, EC 2.5.1.15). Catalysed by dihydropteroate synthase: folP.
Step 11: Dihydropteroate <=> Dihydrofolate. ATP + Dihydropteroate + L-Glutamate <=> ADP + Orthophosphate + Dihydrofolate (R02237, EC 6.3.2.12, 6.3.2.17). Catalysed by dihydrofolate synthase / folylpolyglutamate synthase: folC (SULPSESMR1_03326).
Step 12: Dihydrofolate <=> Tetrahydrofolate. Tetrahydrofolate + NAD+ <=> Dihydrofolate + NADH + H+ (R00936, EC 1.5.1.3). Catalysed by dihydrofolate reductase: folA (SULPSESMR1_04397). Alternatively: Tetrahydrofolate + NADP+ <=> Dihydrofolate + NADPH + H+ (R00939, EC 1.5.1.3). Catalysed by dihydrofolate reductase: folA.

Pentose phosphate pathway (Pentose phosphate cycle) (module M00004, complete in this genome)
Step 1: beta-D-Glucose 6-phosphate <=> D-Glucono-1,5-lactone 6-phosphate. beta-D-Glucose 6-phosphate + NADP+ <=> D-Glucono-1,5-lactone 6-phosphate + NADPH + H+ (R02736, EC 1.1.1.363, 1.1.1.49). Catalysed by glucose-6-phosphate 1-dehydrogenase: zwf (SULPSESMR1_01594). Alternatively: beta-D-Glucose 6-phosphate + NAD+ <=> D-Glucono-1,5-lactone 6-phosphate + NADH + H+ (R10907, EC 1.1.1.363). Catalysed by glucose-6-phosphate 1-dehydrogenase: zwf.
Step 2: D-Glucono-1,5-lactone 6-phosphate <=> 6-Phospho-D-gluconate. D-Glucono-1,5-lactone 6-phosphate + H2O <=> 6-Phospho-D-gluconate (R02035, EC 3.1.1.31). Catalysed by 6-phosphogluconolactonase: pgl (SULPSESMR1_01593).
Step 3: 6-Phospho-D-gluconate <=> D-Ribulose 5-phosphate. 6-Phospho-D-gluconate + NADP+ <=> D-Ribulose 5-phosphate + CO2 + NADPH + H+ (R01528, EC 1.1.1.44). Catalysed by 6-phosphogluconate dehydrogenase: gndA (SULPSESMR1_00456). Alternatively: 6-Phospho-D-gluconate + NAD+ <=> D-Ribulose 5-phosphate + CO2 + NADH + H+ (R10221, EC 1.1.1.343). Catalysed by 6-phosphogluconate dehydrogenase: gndA.
Step 4: D-Ribulose 5-phosphate <=> D-Xylulose 5-phosphate (R01529, EC 5.1.3.1). Catalysed by ribulose-phosphate 3-epimerase: rpe (SULPSESMR1_00258).
Step 5: From the product of step 3: D-Ribulose 5-phosphate <=> D-Ribose 5-phosphate. D-Ribose 5-phosphate <=> D-Ribulose 5-phosphate (R01056, EC 5.3.1.6). Catalysed by ribose 5-phosphate isomerase A: rpiA (SULPSESMR1_00827); ribose 5-phosphate isomerase B: rpiB (SULPSESMR1_01745).
Step 6: D-Ribose 5-phosphate + D-Xylulose 5-phosphate <=> Sedoheptulose 7-phosphate + D-Glyceraldehyde 3-phosphate. Sedoheptulose 7-phosphate + D-Glyceraldehyde 3-phosphate <=> D-Ribose 5-phosphate + D-Xylulose 5-phosphate (R01641, EC 2.2.1.1). Catalysed by transketolase: tktB (SULPSESMR1_00541), dxs (SULPSESMR1_00542), tktA (SULPSESMR1_01138).
Step 7: Sedoheptulose 7-phosphate + D-Glyceraldehyde 3-phosphate <=> D-Erythrose 4-phosphate + D-Fructose 6-phosphate (R08575, EC 2.2.1.2). Catalysed by transaldolase: tal (SULPSESMR1_00289), tal (SULPSESMR1_02214).
Step 8: D-Erythrose 4-phosphate + D-Xylulose 5-phosphate <=> D-Fructose 6-phosphate + D-Glyceraldehyde 3-phosphate. D-Fructose 6-phosphate + D-Glyceraldehyde 3-phosphate <=> D-Erythrose 4-phosphate + D-Xylulose 5-phosphate (R01067, EC 2.2.1.1). Catalysed by transketolase: tktB, dxs, tktA.
Step 9: D-Fructose 6-phosphate <=> alpha-D-Glucose 6-phosphate. alpha-D-Glucose 6-phosphate <=> D-Fructose 6-phosphate (R13199, EC 5.3.1.9). Catalysed by glucose-6-phosphate isomerase: pgi (SULPSESMR1_01592).
Step 10: alpha-D-Glucose 6-phosphate <=> beta-D-Glucose 6-phosphate (R02739, EC 5.3.1.9). Catalysed by glucose-6-phosphate isomerase: pgi.

Citrate cycle (TCA cycle, Krebs cycle) (module M00009, complete in this genome)
Step 1: Acetyl-CoA + Oxaloacetate <=> Citrate. Citrate + CoA <=> Acetyl-CoA + H2O + Oxaloacetate (R00351, EC 2.3.3.1). Catalysed by citrate synthase: aarA (SULPSESMR1_01786), citA (SULPSESMR1_04147).
Step 2: Citrate <=> Isocitrate. Citrate <=> cis-Aconitate + H2O (R01325, EC 4.2.1.3). Catalysed by aconitate hydratase A / 2-methylisocitrate dehydratase: acnA (SULPSESMR1_01049). Then: Isocitrate <=> cis-Aconitate + H2O (R01900, EC 4.2.1.3). Catalysed by aconitate hydratase A / 2-methylisocitrate dehydratase: acnA. Alternatively: Citrate <=> Isocitrate (R01324, EC 4.2.1.3). Catalysed by aconitate hydratase A / 2-methylisocitrate dehydratase: acnA.
Step 3: Isocitrate <=> 2-Oxoglutarate. Isocitrate + NADP+ <=> Oxalosuccinate + NADPH + H+ (R01899, EC 1.1.1.42). Catalysed by isocitrate dehydrogenase: icd (SULPSESMR1_00346), icd (SULPSESMR1_01572). Then: Oxalosuccinate <=> 2-Oxoglutarate + CO2 (R00268, EC 1.1.1.42). Catalysed by isocitrate dehydrogenase: icd. Alternatively: Isocitrate + NADP+ <=> 2-Oxoglutarate + CO2 + NADPH + H+ (R00267, EC 1.1.1.42). Catalysed by isocitrate dehydrogenase: icd.
Step 4: 2-Oxoglutarate + Enzyme N6-(lipoyl)lysine => [Dihydrolipoyllysine-residue succinyltransferase] S-succinyldihydrolipoyllysine. 2-Oxoglutarate + Thiamin diphosphate <=> 3-Carboxy-1-hydroxypropyl-ThPP + CO2 (R00621, EC 1.2.4.2). Catalysed by 2-oxoglutarate dehydrogenase E1 component: sucA (SULPSESMR1_00385). Then: 3-Carboxy-1-hydroxypropyl-ThPP + Enzyme N6-(lipoyl)lysine <=> [Dihydrolipoyllysine-residue succinyltransferase] S-succinyldihydrolipoyllysine + Thiamin diphosphate (R03316, EC 1.2.4.2). Catalysed by 2-oxoglutarate dehydrogenase E1 component: sucA. Alternatively: 2-Oxoglutarate + Enzyme N6-(lipoyl)lysine <=> [Dihydrolipoyllysine-residue succinyltransferase] S-succinyldihydrolipoyllysine + CO2 (R01700, EC 1.2.4.2). Catalysed by 2-oxoglutarate dehydrogenase E1 component: sucA.
Step 5: [Dihydrolipoyllysine-residue succinyltransferase] S-succinyldihydrolipoyllysine => Succinyl-CoA + Enzyme N6-(dihydrolipoyl)lysine. Succinyl-CoA + Enzyme N6-(dihydrolipoyl)lysine <=> CoA + [Dihydrolipoyllysine-residue succinyltransferase] S-succinyldihydrolipoyllysine (R02570, EC 2.3.1.61). Catalysed by 2-oxoglutarate dehydrogenase E2 component (dihydrolipoamide succinyltransferase): sucB (SULPSESMR1_00384).
Step 6: Enzyme N6-(dihydrolipoyl)lysine <=> Enzyme N6-(lipoyl)lysine. Enzyme N6-(dihydrolipoyl)lysine + NAD+ <=> Enzyme N6-(lipoyl)lysine + NADH + H+ (R07618, EC 1.8.1.4). Catalysed by dihydrolipoyl dehydrogenase: lpdV (SULPSESMR1_00017), lpd3 (SULPSESMR1_00381), lpd (SULPSESMR1_01118).
